Stanieria-Cyanosphaera (paromita98/RECONSTRUCTION-OF-GENOME-SCALE-METABOLIC-MODEL): menaquinol-8 biosynthesis
Organism: Stanieria cyanosphaera
3 reactions.

reaction | equation | compartment | EC | gene rule | PMID
rxn04674 | S-Adenosyl-L-methionine + Demethylphylloquinone => H+ + S-Adenosyl-homocysteine + Vitamin K1 | cytosol | 2.1.1.163 | - | -
S-adenosylmethione:2-demthylmenaquinole methyltransferase (menaquinone 8) | S-Adenosyl-L-methionine + 2-Demethylmenaquinol 8 => H+ + S-Adenosyl-homocysteine + Menaquinol 8 | cytosol | 2.1.1.163 | - | -
RXN-9220 | S-Adenosyl-L-methionine + 2-[(2E,6E,10E,14E,18E)-3,7,11,15,19,23-hexamethyltetracosa-2,6,10,14,18,22-hexaen-1-yl]naphthalene-1,4-diol => H+ + S-Adenosyl-homocysteine + Menaquinol6 | cytosol | 2.1.1.163 | - | -